Anaplerotic Reactions in an organism or community that the file does not name
Subsystem of SRR9222180.asm1 (Gibbons-Lab/2021_microbiome_course_data), a genome-scale metabolic model of an organism or community that the file does not name. It holds 5 reactions and 6 genes.
The model file names no subsystems; reactions are grouped by the subsystem or pathway that their identifiers have in BiGG, VMH, KEGG or MetaCyc, so a group may be only a fragment of its pathway.

1. Malic enzyme (NAD) (ME1), EC 1.1.1.38, 1.1.1.39
   L-Malate + NAD+ -> CO2 + NADH + Pyruvate  (cytosol)
   Genes: k141_345_1 or k141_37_34
   Rhea 12653, 12654; KEGG R00214; MetaNetX MNXR101446

2. Malic enzyme (NADP) (ME2), EC 1.1.1.40
   L-Malate + NADP+ -> CO2 + NADPH + Pyruvate  (cytosol)
   Genes: k141_345_1 or k141_37_34
   Rhea 18253, 18254; KEGG R00216; MetaNetX MNXR101443

3. Inorganic diphosphatase (PPA), EC 3.6.1.1
   H2O + Diphosphate -> H+ + 2 Phosphate  (cytosol)
   Genes: k141_1_38 or k141_251_23 or k141_85_14
   Rhea 24576, 24577; KEGG R00004; MetaNetX MNXR100808

4. Inorganic triphosphatase (PPA2), EC 3.6.1.25
   H2O + Inorganic triphosphate -> H+ + Phosphate + Diphosphate  (cytosol)
   Genes: k141_1_38 or k141_251_23
   Rhea 14157, 14158; KEGG R00138; MetaNetX MNXR103069

5. Phosphoenolpyruvate carboxykinase (PPCK), EC 4.1.1.49
   ATP + Oxaloacetate -> ADP + CO2 + Phosphoenolpyruvate  (cytosol)
   Genes: k141_813_14
   Rhea 18617, 18618; KEGG R00341; MetaNetX MNXR103099

Genes: k141_345_1, k141_37_34, k141_1_38, k141_251_23, k141_85_14, k141_813_14